One subsystem of AGORA2 Actinobacillus pleuropneumoniae serovar 6 str Femo, a genome-scale metabolic model of Actinobacillus pleuropneumoniae serovar 6 str Femo, version 2.01: 11 reactions and 9 genes.

1. 2 dehydropantoate formaldehyde lyase 3 methyl 2 oxobutanoate forming
   2-Dehydropantoate <-> 3-methyl-2-oxobutanoate + formaldehyde  (cytosol)
   Genes: APP6_RS08535

2. 2 dehydropantoate 2 reductase, EC 1.1.1.169
   2-Dehydropantoate + H+ + NADPH <-> NADP+ + (R)-Pantoate  (cytosol)
   Genes: APP6_RS07365 or WP_005609302.1

3. Pantothenate Kinase, EC 2.7.1.33
   ATP + (R)-Pantothenate -> D-4-Phosphopantothenate + ADP + H+  (cytosol)
   Genes: 754256.7.1664_7.peg

4. Phosphopantothenate-Cysteine Ligase, EC 6.3.2.-, 6.3.2.5
   D-4-Phosphopantothenate + ATP + L-cysteine -> N-((R)-4-Phosphopantothenoyl)-L-cysteine + AMP + H+ + Diphosphate  (cytosol)
   Genes: APP6_RS04545

5. Phosphopantothenoylcysteine Decarboxylase, EC 4.1.1.36
   N-((R)-4-Phosphopantothenoyl)-L-cysteine + H+ -> CO2 + Pantetheine 4-phosphate  (cytosol)
   Genes: 754256.7.2150.peg

6. Phosphopantetheine Adenylyltransferase (Ec 2.7.7.3)
   ATP + H+ + Pantetheine 4-phosphate -> Dephospho-CoA + Diphosphate  (cytosol)
   Genes: 754256.7.1284_15.peg

7. Dephospho Coenzyme A Kinase, EC 2.7.1.24
   ATP + Dephospho-CoA -> ADP + CoA + H+  (cytosol)
   Genes: 754256.7.1020_12.peg

8. ATP:Pantothenate 4-Phosphotransferase, EC 2.7.1.33
   ATP + pantetheine <-> ADP + H+ + Pantetheine 4-phosphate  (cytosol)
   Genes: 754256.7.1664_7.peg

9. (R)-4-Phosphopantothenate:L-Cysteine Ligase Ec:6.3.2.5
   D-4-Phosphopantothenate + CTP + L-cysteine -> N-((R)-4-Phosphopantothenoyl)-L-cysteine + CMP + H+ + Diphosphate  (cytosol)
   Genes: 754256.7.2150.peg

10. acyl-carrier protein synthase, EC 2.7.8.7
   apoprotein + CoA -> acyl carrier protein + H+ + adenosine 3,5-bismonophosphate(4-)  (cytosol)

11. [acyl-carrier-protein] phosphodiesterase, EC 3.1.4.14
   acyl carrier protein + H2O -> apoprotein + H+ + Pantetheine 4-phosphate  (cytosol)
   Genes: APP6_RS06465

Genes: APP6_RS08535, APP6_RS06465, 754256.7.1020_12.peg, APP6_RS07365, WP_005609302.1, 754256.7.1664_7.peg, 754256.7.2150.peg, APP6_RS04545, 754256.7.1284_15.peg

Subsystem: CoA synthesis